formaldehyde oxidation I in an organism or community that the file does not name
Subsystem of AC (cumbof/muODE), a genome-scale metabolic model of an organism or community that the file does not name. It holds 4 reactions and 1 gene.

1. D-glucose-6-phosphate aldose-ketose-isomerase (rxn00558_c0), EC 5.3.1.9
   D-glucose-6-phosphate <=> D-fructose-6-phosphate  (cytosol)
   Genes: CP102254_1_3398
   KEGG R00771; MetaNetX MNXR106678

2. beta-D-Glucose 6-phosphate ketol-isomerase (rxn02380_c0), EC 5.3.1.9
   beta-D-Glucose 6-phosphate <=> D-fructose-6-phosphate  (cytosol)
   Genes: CP102254_1_3398

3. alpha-D-Glucose 6-phosphate ketol-isomerase (rxn01977_c0), EC 5.3.1.9
   D-glucose-6-phosphate <=> beta-D-Glucose 6-phosphate  (cytosol)
   Genes: CP102254_1_3398

4. alpha-D-Glucose 6-phosphate ketol-isomerase (rxn15364_c0), EC 5.3.1.9
   6-O-phosphonato-alpha-D-glucopyranose <=> 6-O-phosphonato-beta-D-fructofuranose  (cytosol)
   Genes: CP102254_1_3398